Urea cycle in Lactobacillus equicursoris DSM 19284
Subsystem of AGORA2 Lactobacillus equicursoris DSM 19284, a genome-scale metabolic model of Lactobacillus equicursoris DSM 19284, version 2.01. It holds 3 reactions and 2 genes.
Reactions are grouped by the subsystem they have in other AGORA2 strains.

reaction | equation | compartment | EC | gene rule | PMID
L-Glutamate 5-Semialdehyde Dehydratase (Spontaneous) | L-Glutamate 5-semialdehyde => 1-Pyrroline-5-carboxylate + H2O + H+ | cytoplasm | - | - | -
ornithine carbamoyltransferase | Carbamoyl phosphate + Ornithine <=> L-citrulline + H+ + phosphate | cytoplasm | 2.1.3.3 | BN147_RS02235 | -
Ornithine Decarboxylase | H+ + Ornithine => CO2 + Putrescine | cytoplasm | 4.1.1.17 | BN147_RS10780 | -

Genes: BN147_RS02235, BN147_RS10780